Cardiolipin Biosynthesis CL(10:0/i-13:0/18:0/i-22:0) (SMP0180736, PW182428)

Organism: Homo sapiens
Category: Metabolic

Description:
Cardiolipin (CL) is an important component of the inner mitochondrial membrane where it constitutes about 20% of the total lipid composition. It is essential for the optimal function of numerous enzymes that are involved in mitochondrial energy metabolism (Wikipedia). Cardiolipin biosynthesis occurs mainly in the mitochondria, but there also exists an alternative synthesis route for CDP-diacylglycerol that takes place in the endoplasmic reticulum. This second route may supplement this pathway. All membrane-localized enzymes are coloured dark green in the image. First, dihydroxyacetone phosphate (or glycerone phosphate) from glycolysis is used by the cytosolic enzyme glycerol-3-phosphate dehydrogenase [NAD(+)] to synthesize sn-glycerol 3-phosphate. Second, the mitochondrial outer membrane enzyme glycerol-3-phosphate acyltransferase esterifies an acyl-group to the sn-1 position of sn-glycerol 3-phosphate to form 1-acyl-sn-glycerol 3-phosphate (lysophosphatidic acid or LPA). Third, the enzyme 1-acyl-sn-glycerol-3-phosphate acyltransferase converts LPA into phosphatidic acid (PA or 1,2-diacyl-sn-glycerol 3-phosphate) by esterifying an acyl-group to the sn-2 position of the glycerol backbone. PA is then transferred to the inner mitochondrial membrane to continue cardiolipin synthesis. Fourth, magnesium-dependent phosphatidate cytidylyltransferase catalyzes the conversion of PA into CDP-diacylglycerol. Fifth, CDP-diacylglycerol--glycerol-3-phosphate 3-phosphatidyltransferase synthesizes phosphatidylglycerophosphate (PGP). Sixth, phosphatidylglycerophosphatase and protein-tyrosine phosphatase dephosphorylates PGP to form phosphatidylglycerol (PG). Last, cardiolipin synthase catalyzes the synthesis of cardiolipin by transferring a phosphatidyl group from a second CDP-diacylglycerol to PG. It requires a divalent metal cation cofactor.

References:
PMID 16678169, PMID 21173190, PMID 22409430, PMID 18238778, PMID 16460752, PMID 24549054, PMID 7772607, PMID 14702039, PMID 17974005